# Chloroalkane and chloroalkene degradation - Psychrobacter sp. KH172YL61
KEGG pathway pky00625
Organism: Psychrobacter sp. KH172YL61 (Prokaryotes > Bacteria > other Gammaproteobacteria > Psychrobacter)
The steps and any description are KEGG's general ones. This genome's genes are matched to them by orthology.
Class: Metabolism > Xenobiotics biodegradation and metabolism

Reactions
* Chloroacetaldehyde => Chloroacetic acid. Chloroacetaldehyde + NAD+ + H2O <=> Chloroacetic acid + NADH + H+ (R05286, EC 1.2.1.3). Catalysed by aldehyde dehydrogenase (NAD+): PKHYL_17100.
* Chloroacetic acid => Glycolate. Chloroacetic acid + H2O <=> Glycolate + Hydrochloric acid (R05287, EC 3.8.1.2). Catalysed by 2-haloacid dehalogenase: PKHYL_14170.
* trans-3-Chloro-2-propene-1-ol => trans-3-Chloroallyl aldehyde. trans-3-Chloro-2-propene-1-ol + NAD+ <=> trans-3-Chloroallyl aldehyde + NADH + H+ (R05233, EC 1.1.1.1). Catalysed by S-(hydroxymethyl)glutathione dehydrogenase / alcohol dehydrogenase: frmA (PKHYL_08260); alcohol dehydrogenase, propanol-preferring: adhA (PKHYL_09730).
* trans-3-Chloroallyl aldehyde => trans-3-Chloroacrylic acid. trans-3-Chloroallyl aldehyde + H2O <=> trans-3-Chloroacrylic acid + 2 H+ (R05237, EC 1.2.1.3). Catalysed by aldehyde dehydrogenase (NAD+): PKHYL_17100.
* cis-3-Chloro-2-propene-1-ol => cis-3-Chloroallyl aldehyde. cis-3-Chloro-2-propene-1-ol + NAD+ <=> cis-3-Chloroallyl aldehyde + NADH + H+ (R05234, EC 1.1.1.1). Catalysed by S-(hydroxymethyl)glutathione dehydrogenase / alcohol dehydrogenase: frmA; alcohol dehydrogenase, propanol-preferring: adhA.
* cis-3-Chloroallyl aldehyde => cis-3-Chloroacrylic acid. cis-3-Chloroallyl aldehyde + H2O <=> cis-3-Chloroacrylic acid + 2 H+ (R05238, EC 1.2.1.3). Catalysed by aldehyde dehydrogenase (NAD+): PKHYL_17100.
